Lactobacillus fermentum IFO 3956 (Tjmoutinho/Lactobacillus): Glutathione metabolism
Organism: Limosilactobacillus fermentum IFO 3956
3 reactions and 7 genes.
The model file names no subsystems; reactions are grouped by the subsystem or pathway that their identifiers have in BiGG, VMH, KEGG or MetaCyc, so a group may be only a fragment of its pathway.

- H2O + Cys-Gly <-> Glycine + L-Cysteine in the cytosol. L-cysteinylglycine dipeptidase (EC 3.4.11.1, 3.4.11.2, 3.4.11.23), encoded by 334390_._5_._peg_._1565 or 334390_._5_._peg_._1389.
- ATP + L-Glutamate + L-Cysteine -> ADP + Phosphate + H+ + gamma-Glutamylcysteine in the cytosol. L-Glutamate:L-cysteine gamma-ligase (ADP-forming) (EC 6.3.2.2), encoded by 334390_._5_._peg_._1120 or 334390_._5_._peg_._1169 or 334390_._5_._peg_._1573 or 334390_._5_._peg_._661.
- 2 GSH + H2S2O3 <-> H+ + Sulfite + Oxidized glutathione + H2S in the cytosol. Thiosulfate:thiol sulfurtransferase (EC 2.8.1.3), encoded by 334390_._5_._peg_._862.